Cardiolipin Biosynthesis CL(i-14:0/i-12:0/a-17:0/i-20:0)[rac] (SMP0377277)

Organism: Homo sapiens
Category: Metabolite Pathway / Metabolic

Summary
Cardiolipin (CL) is an important component of the inner mitochondrial membrane where it constitutes about 20% of the total lipid composition. It is essential for the optimal function of numerous enzymes that are involved in mitochondrial energy metabolism (Wikipedia). Cardiolipin biosynthesis occurs mainly in the mitochondria, but there also exists an alternative synthesis route for CDP-diacylglycerol that takes place in the endoplasmic reticulum. This second route may supplement this pathway. All membrane-localized enzymes are coloured dark green in the image. First, dihydroxyacetone phosphate (or glycerone phosphate) from glycolysis is used by the cytosolic enzyme glycerol-3-phosphate dehydrogenase [NAD(+)] to synthesize sn-glycerol 3-phosphate. Second, the mitochondrial outer membrane enzyme glycerol-3-phosphate acyltransferase esterifies an acyl-group to the sn-1 position of sn-glycerol 3-phosphate to form 1-acyl-sn-glycerol 3-phosphate (lysophosphatidic acid or LPA). Third, the enzyme 1-acyl-sn-glycerol-3-phosphate acyltransferase converts LPA into phosphatidic acid (PA or 1,2-diacyl-sn-glycerol 3-phosphate) by esterifying an acyl-group to the sn-2 position of the glycerol backbone. PA is then transferred to the inner mitochondrial membrane to continue cardiolipin synthesis. Fourth, magnesium-dependent phosphatidate cytidylyltransferase catalyzes the conversion of PA into CDP-diacylglycerol. Fifth, CDP-diacylglycerol--glycerol-3-phosphate 3-phosphatidyltransferase synthesizes phosphatidylglycerophosphate (PGP). Sixth, phosphatidylglycerophosphatase and protein-tyrosine phosphatase dephosphorylates PGP to form phosphatidylglycerol (PG). Last, cardiolipin synthase catalyzes the synthesis of cardiolipin by transferring a phosphatidyl group from a second CDP-diacylglycerol to PG. It requires a divalent metal cation cofactor.

Reactions among these elements
1. Dihydroxyacetone phosphate + NADH => Glycerol 3-phosphate + NAD; catalysed by Glycerol-3-phosphate dehydrogenase [NAD(+)], cytoplasmic (GPD1)
2. Isotetradecanoyl-CoA + Glycerol 3-phosphate => Coenzyme A + LysoPA(i-14:0/0:0); catalysed by Glycerol-3-phosphate acyltransferase (GPAM)
3. LysoPA(i-14:0/0:0) + Isododecanoyl-CoA => PA(i-14:0/i-12:0) + Coenzyme A; catalysed by 1-Acyl-sn-glycerol-3-phosphate acyltransferase epsilon (AGPAT5)
4. Cytidine triphosphate + PA(i-14:0/i-12:0) => Pyrophosphate + CDP-DG(i-14:0/i-12:0); catalysed by Phosphatidate cytidylyltransferase 2 (CDS2)
5. CDP-DG(i-14:0/i-12:0) + Glycerol 3-phosphate => PGP(i-14:0/i-12:0) + Cytidine monophosphate; catalysed by CDP-diacylglycerol--glycerol-3-phosphate 3-phosphatidyltransferase, mitochondrial (PGS1)

Proteins
Glycerol-3-phosphate dehydrogenase [NAD(+)], cytoplasmic (GPD1, P21695); 1-Acyl-sn-glycerol-3-phosphate acyltransferase epsilon (AGPAT5, Q9NUQ2); Phosphatidate cytidylyltransferase 2 (CDS2, O95674); CDP-diacylglycerol--glycerol-3-phosphate 3-phosphatidyltransferase, mitochondrial (PGS1, Q32NB8); Phosphatidylglycerophosphatase and protein-tyrosine phosphatase 1 (PTPMT1, Q8WUK0); Cardiolipin synthase (CRLS1, Q9UJA2); Glycerol-3-phosphate acyltransferase

Genes in the diagram
GPAM

Metabolites
CDP-DG(a-17:0/i-20:0); CDP-DG(i-14:0/i-12:0); Coenzyme A; Cytidine monophosphate; Cytidine triphosphate; Dihydroxyacetone phosphate; Glycerol 3-phosphate; Hydrogen Ion; Isododecanoyl-CoA; Isotetradecanoyl-CoA; LysoPA(i-14:0/0:0); NAD; NADH; PA(i-14:0/i-12:0); PG(16:0/16:0); PGP(i-14:0/i-12:0); Phosphate; Pyrophosphate; Water

References
PMID 16678169, PMID 21173190, PMID 22409430, PMID 16460752, PMID 24549054, PMID 7772607, PMID 14702039, PMID 17974005